Phenylalanine, tyrosine and tryptophan biosynthesis in an organism or community that the file does not name
Subsystem of SRR9206014.asm1 (Gibbons-Lab/2021_microbiome_course_data), a genome-scale metabolic model of an organism or community that the file does not name. It holds 3 reactions and 4 genes.
The model file names no subsystems; reactions are grouped by the subsystem or pathway that their identifiers have in BiGG, VMH, KEGG or MetaCyc, so a group may be only a fragment of its pathway.

1. Anthranilate synthase 2 (ANS2), EC 4.1.3.27
   Chorismate + Ammonium → Anthranilate + H2O + H+ + Pyruvate  (cytosol)
   Genes: k141_42_76 or k141_42_77 or (k141_42_76 and k141_42_77)

2. L-Arogenate hydro-lyase (AROH), EC 4.2.1.51, 4.2.1.91
   L-Arogenate → CO2 + H2O + L-Phenylalanine  (cytosol)
   Genes: k141_17_122

3. Quinate dehydrogenase  NADP (QUIDHy)
   NADP+ + Quinate ⇌ 3-Dehydroquinate + H+ + NADPH  (cytosol)
   Genes: k141_28_26